One subsystem of ecModel_batch (SysBioChalmers/EnzymeConstrained_humanModels), a genome-scale metabolic model of Homo sapiens: 326 reactions and 22 genes (part 5 of 6).

222. (No12)
   6.3131e-06 prot_P25774 [extracellular] + pmet_HMR_5284 [lysosome] -> 133 ADP [lysosome] + 23 alanine [lysosome] + 17 arginine [lysosome] + 5 asparagine [lysosome] + 16 aspartate [lysosome] + 30 glutamate [lysosome] + 19 glutamine [lysosome] + 11 glycine [lysosome] + 6 histidine [lysosome] + 41 leucine [lysosome] + 22 lysine [lysosome] + 4 methionine [lysosome] + 8 phenylalanine [lysosome] + 133 Pi [lysosome] + 10 proline [lysosome] + 16 serine [lysosome] + 12 threonine [lysosome] + 5 tryptophan [lysosome] + 7 tyrosine [lysosome] + 15 valine [lysosome]
   Genes: CTSS

223. (No13)
   7.6313e-07 prot_P07858 [extracellular] + pmet_HMR_5284 [lysosome] -> 133 ADP [lysosome] + 23 alanine [lysosome] + 17 arginine [lysosome] + 5 asparagine [lysosome] + 16 aspartate [lysosome] + 30 glutamate [lysosome] + 19 glutamine [lysosome] + 11 glycine [lysosome] + 6 histidine [lysosome] + 41 leucine [lysosome] + 22 lysine [lysosome] + 4 methionine [lysosome] + 8 phenylalanine [lysosome] + 133 Pi [lysosome] + 10 proline [lysosome] + 16 serine [lysosome] + 12 threonine [lysosome] + 5 tryptophan [lysosome] + 7 tyrosine [lysosome] + 15 valine [lysosome]
   Genes: CTSB

224. (No14)
   6.6677e-06 prot_O14773 [extracellular] + pmet_HMR_5284 [lysosome] -> 133 ADP [lysosome] + 23 alanine [lysosome] + 17 arginine [lysosome] + 5 asparagine [lysosome] + 16 aspartate [lysosome] + 30 glutamate [lysosome] + 19 glutamine [lysosome] + 11 glycine [lysosome] + 6 histidine [lysosome] + 41 leucine [lysosome] + 22 lysine [lysosome] + 4 methionine [lysosome] + 8 phenylalanine [lysosome] + 133 Pi [lysosome] + 10 proline [lysosome] + 16 serine [lysosome] + 12 threonine [lysosome] + 5 tryptophan [lysosome] + 7 tyrosine [lysosome] + 15 valine [lysosome]
   Genes: TPP1

225. (No15)
   7.6313e-07 prot_P56202 [extracellular] + pmet_HMR_5284 [lysosome] -> 133 ADP [lysosome] + 23 alanine [lysosome] + 17 arginine [lysosome] + 5 asparagine [lysosome] + 16 aspartate [lysosome] + 30 glutamate [lysosome] + 19 glutamine [lysosome] + 11 glycine [lysosome] + 6 histidine [lysosome] + 41 leucine [lysosome] + 22 lysine [lysosome] + 4 methionine [lysosome] + 8 phenylalanine [lysosome] + 133 Pi [lysosome] + 10 proline [lysosome] + 16 serine [lysosome] + 12 threonine [lysosome] + 5 tryptophan [lysosome] + 7 tyrosine [lysosome] + 15 valine [lysosome]
   Genes: CTSW

226. (No16)
   9.5785e-05 prot_Q9UBX1 [extracellular] + pmet_HMR_5284 [lysosome] -> 133 ADP [lysosome] + 23 alanine [lysosome] + 17 arginine [lysosome] + 5 asparagine [lysosome] + 16 aspartate [lysosome] + 30 glutamate [lysosome] + 19 glutamine [lysosome] + 11 glycine [lysosome] + 6 histidine [lysosome] + 41 leucine [lysosome] + 22 lysine [lysosome] + 4 methionine [lysosome] + 8 phenylalanine [lysosome] + 133 Pi [lysosome] + 10 proline [lysosome] + 16 serine [lysosome] + 12 threonine [lysosome] + 5 tryptophan [lysosome] + 7 tyrosine [lysosome] + 15 valine [lysosome]
   Genes: CTSF

227. (No17)
   7.716e-07 prot_P14091 [extracellular] + pmet_HMR_5284 [lysosome] -> 133 ADP [lysosome] + 23 alanine [lysosome] + 17 arginine [lysosome] + 5 asparagine [lysosome] + 16 aspartate [lysosome] + 30 glutamate [lysosome] + 19 glutamine [lysosome] + 11 glycine [lysosome] + 6 histidine [lysosome] + 41 leucine [lysosome] + 22 lysine [lysosome] + 4 methionine [lysosome] + 8 phenylalanine [lysosome] + 133 Pi [lysosome] + 10 proline [lysosome] + 16 serine [lysosome] + 12 threonine [lysosome] + 5 tryptophan [lysosome] + 7 tyrosine [lysosome] + 15 valine [lysosome]
   Genes: CTSE

228. (No18)
   7.6313e-07 prot_P43234 [extracellular] + pmet_HMR_5284 [lysosome] -> 133 ADP [lysosome] + 23 alanine [lysosome] + 17 arginine [lysosome] + 5 asparagine [lysosome] + 16 aspartate [lysosome] + 30 glutamate [lysosome] + 19 glutamine [lysosome] + 11 glycine [lysosome] + 6 histidine [lysosome] + 41 leucine [lysosome] + 22 lysine [lysosome] + 4 methionine [lysosome] + 8 phenylalanine [lysosome] + 133 Pi [lysosome] + 10 proline [lysosome] + 16 serine [lysosome] + 12 threonine [lysosome] + 5 tryptophan [lysosome] + 7 tyrosine [lysosome] + 15 valine [lysosome]
   Genes: CTSO

229. (arm)
   142 ATP + 142 H2O + STAR -> pmet_HMR_5285  (lysosome)
   Genes: CTSA or CTSG or LGMN or CTSZ or CTSH or CTSC or CTSD or NAPSA or CTSL or CTSV or CTSK or CTSS or CTSB or TPP1 or CTSW or CTSF or CTSE or CTSO or ENSG00000263238

230. (No1)
   1.5632e-07 prot_P10619 [extracellular] + pmet_HMR_5285 [lysosome] -> 142 ADP [lysosome] + 21 alanine [lysosome] + 20 arginine [lysosome] + 11 asparagine [lysosome] + 10 aspartate [lysosome] + 5 cysteine [lysosome] + 22 glutamate [lysosome] + 17 glutamine [lysosome] + 21 glycine [lysosome] + 6 histidine [lysosome] + 10 isoleucine [lysosome] + 31 leucine [lysosome] + 19 lysine [lysosome] + 12 methionine [lysosome] + 6 phenylalanine [lysosome] + 142 Pi [lysosome] + 12 proline [lysosome] + 20 serine [lysosome] + 12 threonine [lysosome] + 5 tryptophan [lysosome] + 4 tyrosine [lysosome] + 21 valine [lysosome]
   Genes: CTSA

231. (No2)
   2.7778e-06 prot_P08311 [extracellular] + pmet_HMR_5285 [lysosome] -> 142 ADP [lysosome] + 21 alanine [lysosome] + 20 arginine [lysosome] + 11 asparagine [lysosome] + 10 aspartate [lysosome] + 5 cysteine [lysosome] + 22 glutamate [lysosome] + 17 glutamine [lysosome] + 21 glycine [lysosome] + 6 histidine [lysosome] + 10 isoleucine [lysosome] + 31 leucine [lysosome] + 19 lysine [lysosome] + 12 methionine [lysosome] + 6 phenylalanine [lysosome] + 142 Pi [lysosome] + 12 proline [lysosome] + 20 serine [lysosome] + 12 threonine [lysosome] + 5 tryptophan [lysosome] + 4 tyrosine [lysosome] + 21 valine [lysosome]
   Genes: CTSG

232. (No3)
   6.0386e-06 prot_Q99538 [extracellular] + pmet_HMR_5285 [lysosome] -> 142 ADP [lysosome] + 21 alanine [lysosome] + 20 arginine [lysosome] + 11 asparagine [lysosome] + 10 aspartate [lysosome] + 5 cysteine [lysosome] + 22 glutamate [lysosome] + 17 glutamine [lysosome] + 21 glycine [lysosome] + 6 histidine [lysosome] + 10 isoleucine [lysosome] + 31 leucine [lysosome] + 19 lysine [lysosome] + 12 methionine [lysosome] + 6 phenylalanine [lysosome] + 142 Pi [lysosome] + 12 proline [lysosome] + 20 serine [lysosome] + 12 threonine [lysosome] + 5 tryptophan [lysosome] + 4 tyrosine [lysosome] + 21 valine [lysosome]
   Genes: LGMN

233. (No4)
   4.5687e-05 prot_Q9UBR2 [extracellular] + pmet_HMR_5285 [lysosome] -> 142 ADP [lysosome] + 21 alanine [lysosome] + 20 arginine [lysosome] + 11 asparagine [lysosome] + 10 aspartate [lysosome] + 5 cysteine [lysosome] + 22 glutamate [lysosome] + 17 glutamine [lysosome] + 21 glycine [lysosome] + 6 histidine [lysosome] + 10 isoleucine [lysosome] + 31 leucine [lysosome] + 19 lysine [lysosome] + 12 methionine [lysosome] + 6 phenylalanine [lysosome] + 142 Pi [lysosome] + 12 proline [lysosome] + 20 serine [lysosome] + 12 threonine [lysosome] + 5 tryptophan [lysosome] + 4 tyrosine [lysosome] + 21 valine [lysosome]
   Genes: CTSZ

234. (No5)
   0.00010979 prot_P09668 [extracellular] + pmet_HMR_5285 [lysosome] -> 142 ADP [lysosome] + 21 alanine [lysosome] + 20 arginine [lysosome] + 11 asparagine [lysosome] + 10 aspartate [lysosome] + 5 cysteine [lysosome] + 22 glutamate [lysosome] + 17 glutamine [lysosome] + 21 glycine [lysosome] + 6 histidine [lysosome] + 10 isoleucine [lysosome] + 31 leucine [lysosome] + 19 lysine [lysosome] + 12 methionine [lysosome] + 6 phenylalanine [lysosome] + 142 Pi [lysosome] + 12 proline [lysosome] + 20 serine [lysosome] + 12 threonine [lysosome] + 5 tryptophan [lysosome] + 4 tyrosine [lysosome] + 21 valine [lysosome]
   Genes: CTSH

235. (No6)
   9.4805e-07 prot_P53634 [extracellular] + pmet_HMR_5285 [lysosome] -> 142 ADP [lysosome] + 21 alanine [lysosome] + 20 arginine [lysosome] + 11 asparagine [lysosome] + 10 aspartate [lysosome] + 5 cysteine [lysosome] + 22 glutamate [lysosome] + 17 glutamine [lysosome] + 21 glycine [lysosome] + 6 histidine [lysosome] + 10 isoleucine [lysosome] + 31 leucine [lysosome] + 19 lysine [lysosome] + 12 methionine [lysosome] + 6 phenylalanine [lysosome] + 142 Pi [lysosome] + 12 proline [lysosome] + 20 serine [lysosome] + 12 threonine [lysosome] + 5 tryptophan [lysosome] + 4 tyrosine [lysosome] + 21 valine [lysosome]
   Genes: CTSC

236. (No7)
   8.8464e-06 prot_P07339 [extracellular] + pmet_HMR_5285 [lysosome] -> 142 ADP [lysosome] + 21 alanine [lysosome] + 20 arginine [lysosome] + 11 asparagine [lysosome] + 10 aspartate [lysosome] + 5 cysteine [lysosome] + 22 glutamate [lysosome] + 17 glutamine [lysosome] + 21 glycine [lysosome] + 6 histidine [lysosome] + 10 isoleucine [lysosome] + 31 leucine [lysosome] + 19 lysine [lysosome] + 12 methionine [lysosome] + 6 phenylalanine [lysosome] + 142 Pi [lysosome] + 12 proline [lysosome] + 20 serine [lysosome] + 12 threonine [lysosome] + 5 tryptophan [lysosome] + 4 tyrosine [lysosome] + 21 valine [lysosome]
   Genes: CTSD

237. (No8)
   7.716e-07 prot_O96009 [extracellular] + pmet_HMR_5285 [lysosome] -> 142 ADP [lysosome] + 21 alanine [lysosome] + 20 arginine [lysosome] + 11 asparagine [lysosome] + 10 aspartate [lysosome] + 5 cysteine [lysosome] + 22 glutamate [lysosome] + 17 glutamine [lysosome] + 21 glycine [lysosome] + 6 histidine [lysosome] + 10 isoleucine [lysosome] + 31 leucine [lysosome] + 19 lysine [lysosome] + 12 methionine [lysosome] + 6 phenylalanine [lysosome] + 142 Pi [lysosome] + 12 proline [lysosome] + 20 serine [lysosome] + 12 threonine [lysosome] + 5 tryptophan [lysosome] + 4 tyrosine [lysosome] + 21 valine [lysosome]
   Genes: NAPSA

238. (No9)
   5.5556e-06 prot_P07711 [extracellular] + pmet_HMR_5285 [lysosome] -> 142 ADP [lysosome] + 21 alanine [lysosome] + 20 arginine [lysosome] + 11 asparagine [lysosome] + 10 aspartate [lysosome] + 5 cysteine [lysosome] + 22 glutamate [lysosome] + 17 glutamine [lysosome] + 21 glycine [lysosome] + 6 histidine [lysosome] + 10 isoleucine [lysosome] + 31 leucine [lysosome] + 19 lysine [lysosome] + 12 methionine [lysosome] + 6 phenylalanine [lysosome] + 142 Pi [lysosome] + 12 proline [lysosome] + 20 serine [lysosome] + 12 threonine [lysosome] + 5 tryptophan [lysosome] + 4 tyrosine [lysosome] + 21 valine [lysosome]
   Genes: CTSL

239. (No10)
   1.7806e-06 prot_O60911 [extracellular] + pmet_HMR_5285 [lysosome] -> 142 ADP [lysosome] + 21 alanine [lysosome] + 20 arginine [lysosome] + 11 asparagine [lysosome] + 10 aspartate [lysosome] + 5 cysteine [lysosome] + 22 glutamate [lysosome] + 17 glutamine [lysosome] + 21 glycine [lysosome] + 6 histidine [lysosome] + 10 isoleucine [lysosome] + 31 leucine [lysosome] + 19 lysine [lysosome] + 12 methionine [lysosome] + 6 phenylalanine [lysosome] + 142 Pi [lysosome] + 12 proline [lysosome] + 20 serine [lysosome] + 12 threonine [lysosome] + 5 tryptophan [lysosome] + 4 tyrosine [lysosome] + 21 valine [lysosome]
   Genes: CTSV

240. (No11)
   3.0525e-06 prot_P43235 [extracellular] + pmet_HMR_5285 [lysosome] -> 142 ADP [lysosome] + 21 alanine [lysosome] + 20 arginine [lysosome] + 11 asparagine [lysosome] + 10 aspartate [lysosome] + 5 cysteine [lysosome] + 22 glutamate [lysosome] + 17 glutamine [lysosome] + 21 glycine [lysosome] + 6 histidine [lysosome] + 10 isoleucine [lysosome] + 31 leucine [lysosome] + 19 lysine [lysosome] + 12 methionine [lysosome] + 6 phenylalanine [lysosome] + 142 Pi [lysosome] + 12 proline [lysosome] + 20 serine [lysosome] + 12 threonine [lysosome] + 5 tryptophan [lysosome] + 4 tyrosine [lysosome] + 21 valine [lysosome]
   Genes: CTSK

241. (No12)
   6.3131e-06 prot_P25774 [extracellular] + pmet_HMR_5285 [lysosome] -> 142 ADP [lysosome] + 21 alanine [lysosome] + 20 arginine [lysosome] + 11 asparagine [lysosome] + 10 aspartate [lysosome] + 5 cysteine [lysosome] + 22 glutamate [lysosome] + 17 glutamine [lysosome] + 21 glycine [lysosome] + 6 histidine [lysosome] + 10 isoleucine [lysosome] + 31 leucine [lysosome] + 19 lysine [lysosome] + 12 methionine [lysosome] + 6 phenylalanine [lysosome] + 142 Pi [lysosome] + 12 proline [lysosome] + 20 serine [lysosome] + 12 threonine [lysosome] + 5 tryptophan [lysosome] + 4 tyrosine [lysosome] + 21 valine [lysosome]
   Genes: CTSS

242. (No13)
   7.6313e-07 prot_P07858 [extracellular] + pmet_HMR_5285 [lysosome] -> 142 ADP [lysosome] + 21 alanine [lysosome] + 20 arginine [lysosome] + 11 asparagine [lysosome] + 10 aspartate [lysosome] + 5 cysteine [lysosome] + 22 glutamate [lysosome] + 17 glutamine [lysosome] + 21 glycine [lysosome] + 6 histidine [lysosome] + 10 isoleucine [lysosome] + 31 leucine [lysosome] + 19 lysine [lysosome] + 12 methionine [lysosome] + 6 phenylalanine [lysosome] + 142 Pi [lysosome] + 12 proline [lysosome] + 20 serine [lysosome] + 12 threonine [lysosome] + 5 tryptophan [lysosome] + 4 tyrosine [lysosome] + 21 valine [lysosome]
   Genes: CTSB

243. (No14)
   6.6677e-06 prot_O14773 [extracellular] + pmet_HMR_5285 [lysosome] -> 142 ADP [lysosome] + 21 alanine [lysosome] + 20 arginine [lysosome] + 11 asparagine [lysosome] + 10 aspartate [lysosome] + 5 cysteine [lysosome] + 22 glutamate [lysosome] + 17 glutamine [lysosome] + 21 glycine [lysosome] + 6 histidine [lysosome] + 10 isoleucine [lysosome] + 31 leucine [lysosome] + 19 lysine [lysosome] + 12 methionine [lysosome] + 6 phenylalanine [lysosome] + 142 Pi [lysosome] + 12 proline [lysosome] + 20 serine [lysosome] + 12 threonine [lysosome] + 5 tryptophan [lysosome] + 4 tyrosine [lysosome] + 21 valine [lysosome]
   Genes: TPP1

244. (No15)
   7.6313e-07 prot_P56202 [extracellular] + pmet_HMR_5285 [lysosome] -> 142 ADP [lysosome] + 21 alanine [lysosome] + 20 arginine [lysosome] + 11 asparagine [lysosome] + 10 aspartate [lysosome] + 5 cysteine [lysosome] + 22 glutamate [lysosome] + 17 glutamine [lysosome] + 21 glycine [lysosome] + 6 histidine [lysosome] + 10 isoleucine [lysosome] + 31 leucine [lysosome] + 19 lysine [lysosome] + 12 methionine [lysosome] + 6 phenylalanine [lysosome] + 142 Pi [lysosome] + 12 proline [lysosome] + 20 serine [lysosome] + 12 threonine [lysosome] + 5 tryptophan [lysosome] + 4 tyrosine [lysosome] + 21 valine [lysosome]
   Genes: CTSW

245. (No16)
   9.5785e-05 prot_Q9UBX1 [extracellular] + pmet_HMR_5285 [lysosome] -> 142 ADP [lysosome] + 21 alanine [lysosome] + 20 arginine [lysosome] + 11 asparagine [lysosome] + 10 aspartate [lysosome] + 5 cysteine [lysosome] + 22 glutamate [lysosome] + 17 glutamine [lysosome] + 21 glycine [lysosome] + 6 histidine [lysosome] + 10 isoleucine [lysosome] + 31 leucine [lysosome] + 19 lysine [lysosome] + 12 methionine [lysosome] + 6 phenylalanine [lysosome] + 142 Pi [lysosome] + 12 proline [lysosome] + 20 serine [lysosome] + 12 threonine [lysosome] + 5 tryptophan [lysosome] + 4 tyrosine [lysosome] + 21 valine [lysosome]
   Genes: CTSF

246. (No17)
   7.716e-07 prot_P14091 [extracellular] + pmet_HMR_5285 [lysosome] -> 142 ADP [lysosome] + 21 alanine [lysosome] + 20 arginine [lysosome] + 11 asparagine [lysosome] + 10 aspartate [lysosome] + 5 cysteine [lysosome] + 22 glutamate [lysosome] + 17 glutamine [lysosome] + 21 glycine [lysosome] + 6 histidine [lysosome] + 10 isoleucine [lysosome] + 31 leucine [lysosome] + 19 lysine [lysosome] + 12 methionine [lysosome] + 6 phenylalanine [lysosome] + 142 Pi [lysosome] + 12 proline [lysosome] + 20 serine [lysosome] + 12 threonine [lysosome] + 5 tryptophan [lysosome] + 4 tyrosine [lysosome] + 21 valine [lysosome]
   Genes: CTSE

247. (No18)
   7.6313e-07 prot_P43234 [extracellular] + pmet_HMR_5285 [lysosome] -> 142 ADP [lysosome] + 21 alanine [lysosome] + 20 arginine [lysosome] + 11 asparagine [lysosome] + 10 aspartate [lysosome] + 5 cysteine [lysosome] + 22 glutamate [lysosome] + 17 glutamine [lysosome] + 21 glycine [lysosome] + 6 histidine [lysosome] + 10 isoleucine [lysosome] + 31 leucine [lysosome] + 19 lysine [lysosome] + 12 methionine [lysosome] + 6 phenylalanine [lysosome] + 142 Pi [lysosome] + 12 proline [lysosome] + 20 serine [lysosome] + 12 threonine [lysosome] + 5 tryptophan [lysosome] + 4 tyrosine [lysosome] + 21 valine [lysosome]
   Genes: CTSO

248. (arm)
   96 ATP + GM2A + 96 H2O -> pmet_HMR_5286  (lysosome)
   Genes: CTSA or CTSG or LGMN or CTSZ or CTSH or CTSC or CTSD or NAPSA or CTSL or CTSV or CTSK or CTSS or CTSB or TPP1 or CTSW or CTSF or CTSE or CTSO or ENSG00000263238

249. (No1)
   1.5632e-07 prot_P10619 [extracellular] + pmet_HMR_5286 [lysosome] -> 96 ADP [lysosome] + 10 alanine [lysosome] + 4 arginine [lysosome] + 3 asparagine [lysosome] + 9 aspartate [lysosome] + 8 cysteine [lysosome] + 11 glutamate [lysosome] + 4 glutamine [lysosome] + 13 glycine [lysosome] + 3 histidine [lysosome] + 12 isoleucine [lysosome] + 28 leucine [lysosome] + 11 lysine [lysosome] + 4 methionine [lysosome] + 5 phenylalanine [lysosome] + 96 Pi [lysosome] + 19 proline [lysosome] + 20 serine [lysosome] + 10 threonine [lysosome] + 3 tryptophan [lysosome] + 4 tyrosine [lysosome] + 12 valine [lysosome]
   Genes: CTSA

250. (No2)
   2.7778e-06 prot_P08311 [extracellular] + pmet_HMR_5286 [lysosome] -> 96 ADP [lysosome] + 10 alanine [lysosome] + 4 arginine [lysosome] + 3 asparagine [lysosome] + 9 aspartate [lysosome] + 8 cysteine [lysosome] + 11 glutamate [lysosome] + 4 glutamine [lysosome] + 13 glycine [lysosome] + 3 histidine [lysosome] + 12 isoleucine [lysosome] + 28 leucine [lysosome] + 11 lysine [lysosome] + 4 methionine [lysosome] + 5 phenylalanine [lysosome] + 96 Pi [lysosome] + 19 proline [lysosome] + 20 serine [lysosome] + 10 threonine [lysosome] + 3 tryptophan [lysosome] + 4 tyrosine [lysosome] + 12 valine [lysosome]
   Genes: CTSG

251. (No3)
   6.0386e-06 prot_Q99538 [extracellular] + pmet_HMR_5286 [lysosome] -> 96 ADP [lysosome] + 10 alanine [lysosome] + 4 arginine [lysosome] + 3 asparagine [lysosome] + 9 aspartate [lysosome] + 8 cysteine [lysosome] + 11 glutamate [lysosome] + 4 glutamine [lysosome] + 13 glycine [lysosome] + 3 histidine [lysosome] + 12 isoleucine [lysosome] + 28 leucine [lysosome] + 11 lysine [lysosome] + 4 methionine [lysosome] + 5 phenylalanine [lysosome] + 96 Pi [lysosome] + 19 proline [lysosome] + 20 serine [lysosome] + 10 threonine [lysosome] + 3 tryptophan [lysosome] + 4 tyrosine [lysosome] + 12 valine [lysosome]
   Genes: LGMN

252. (No4)
   4.5687e-05 prot_Q9UBR2 [extracellular] + pmet_HMR_5286 [lysosome] -> 96 ADP [lysosome] + 10 alanine [lysosome] + 4 arginine [lysosome] + 3 asparagine [lysosome] + 9 aspartate [lysosome] + 8 cysteine [lysosome] + 11 glutamate [lysosome] + 4 glutamine [lysosome] + 13 glycine [lysosome] + 3 histidine [lysosome] + 12 isoleucine [lysosome] + 28 leucine [lysosome] + 11 lysine [lysosome] + 4 methionine [lysosome] + 5 phenylalanine [lysosome] + 96 Pi [lysosome] + 19 proline [lysosome] + 20 serine [lysosome] + 10 threonine [lysosome] + 3 tryptophan [lysosome] + 4 tyrosine [lysosome] + 12 valine [lysosome]
   Genes: CTSZ

253. (No5)
   0.00010979 prot_P09668 [extracellular] + pmet_HMR_5286 [lysosome] -> 96 ADP [lysosome] + 10 alanine [lysosome] + 4 arginine [lysosome] + 3 asparagine [lysosome] + 9 aspartate [lysosome] + 8 cysteine [lysosome] + 11 glutamate [lysosome] + 4 glutamine [lysosome] + 13 glycine [lysosome] + 3 histidine [lysosome] + 12 isoleucine [lysosome] + 28 leucine [lysosome] + 11 lysine [lysosome] + 4 methionine [lysosome] + 5 phenylalanine [lysosome] + 96 Pi [lysosome] + 19 proline [lysosome] + 20 serine [lysosome] + 10 threonine [lysosome] + 3 tryptophan [lysosome] + 4 tyrosine [lysosome] + 12 valine [lysosome]
   Genes: CTSH

254. (No6)
   9.4805e-07 prot_P53634 [extracellular] + pmet_HMR_5286 [lysosome] -> 96 ADP [lysosome] + 10 alanine [lysosome] + 4 arginine [lysosome] + 3 asparagine [lysosome] + 9 aspartate [lysosome] + 8 cysteine [lysosome] + 11 glutamate [lysosome] + 4 glutamine [lysosome] + 13 glycine [lysosome] + 3 histidine [lysosome] + 12 isoleucine [lysosome] + 28 leucine [lysosome] + 11 lysine [lysosome] + 4 methionine [lysosome] + 5 phenylalanine [lysosome] + 96 Pi [lysosome] + 19 proline [lysosome] + 20 serine [lysosome] + 10 threonine [lysosome] + 3 tryptophan [lysosome] + 4 tyrosine [lysosome] + 12 valine [lysosome]
   Genes: CTSC

255. (No7)
   8.8464e-06 prot_P07339 [extracellular] + pmet_HMR_5286 [lysosome] -> 96 ADP [lysosome] + 10 alanine [lysosome] + 4 arginine [lysosome] + 3 asparagine [lysosome] + 9 aspartate [lysosome] + 8 cysteine [lysosome] + 11 glutamate [lysosome] + 4 glutamine [lysosome] + 13 glycine [lysosome] + 3 histidine [lysosome] + 12 isoleucine [lysosome] + 28 leucine [lysosome] + 11 lysine [lysosome] + 4 methionine [lysosome] + 5 phenylalanine [lysosome] + 96 Pi [lysosome] + 19 proline [lysosome] + 20 serine [lysosome] + 10 threonine [lysosome] + 3 tryptophan [lysosome] + 4 tyrosine [lysosome] + 12 valine [lysosome]
   Genes: CTSD

256. (No8)
   7.716e-07 prot_O96009 [extracellular] + pmet_HMR_5286 [lysosome] -> 96 ADP [lysosome] + 10 alanine [lysosome] + 4 arginine [lysosome] + 3 asparagine [lysosome] + 9 aspartate [lysosome] + 8 cysteine [lysosome] + 11 glutamate [lysosome] + 4 glutamine [lysosome] + 13 glycine [lysosome] + 3 histidine [lysosome] + 12 isoleucine [lysosome] + 28 leucine [lysosome] + 11 lysine [lysosome] + 4 methionine [lysosome] + 5 phenylalanine [lysosome] + 96 Pi [lysosome] + 19 proline [lysosome] + 20 serine [lysosome] + 10 threonine [lysosome] + 3 tryptophan [lysosome] + 4 tyrosine [lysosome] + 12 valine [lysosome]
   Genes: NAPSA

257. (No9)
   5.5556e-06 prot_P07711 [extracellular] + pmet_HMR_5286 [lysosome] -> 96 ADP [lysosome] + 10 alanine [lysosome] + 4 arginine [lysosome] + 3 asparagine [lysosome] + 9 aspartate [lysosome] + 8 cysteine [lysosome] + 11 glutamate [lysosome] + 4 glutamine [lysosome] + 13 glycine [lysosome] + 3 histidine [lysosome] + 12 isoleucine [lysosome] + 28 leucine [lysosome] + 11 lysine [lysosome] + 4 methionine [lysosome] + 5 phenylalanine [lysosome] + 96 Pi [lysosome] + 19 proline [lysosome] + 20 serine [lysosome] + 10 threonine [lysosome] + 3 tryptophan [lysosome] + 4 tyrosine [lysosome] + 12 valine [lysosome]
   Genes: CTSL

258. (No10)
   1.7806e-06 prot_O60911 [extracellular] + pmet_HMR_5286 [lysosome] -> 96 ADP [lysosome] + 10 alanine [lysosome] + 4 arginine [lysosome] + 3 asparagine [lysosome] + 9 aspartate [lysosome] + 8 cysteine [lysosome] + 11 glutamate [lysosome] + 4 glutamine [lysosome] + 13 glycine [lysosome] + 3 histidine [lysosome] + 12 isoleucine [lysosome] + 28 leucine [lysosome] + 11 lysine [lysosome] + 4 methionine [lysosome] + 5 phenylalanine [lysosome] + 96 Pi [lysosome] + 19 proline [lysosome] + 20 serine [lysosome] + 10 threonine [lysosome] + 3 tryptophan [lysosome] + 4 tyrosine [lysosome] + 12 valine [lysosome]
   Genes: CTSV

259. (No11)
   3.0525e-06 prot_P43235 [extracellular] + pmet_HMR_5286 [lysosome] -> 96 ADP [lysosome] + 10 alanine [lysosome] + 4 arginine [lysosome] + 3 asparagine [lysosome] + 9 aspartate [lysosome] + 8 cysteine [lysosome] + 11 glutamate [lysosome] + 4 glutamine [lysosome] + 13 glycine [lysosome] + 3 histidine [lysosome] + 12 isoleucine [lysosome] + 28 leucine [lysosome] + 11 lysine [lysosome] + 4 methionine [lysosome] + 5 phenylalanine [lysosome] + 96 Pi [lysosome] + 19 proline [lysosome] + 20 serine [lysosome] + 10 threonine [lysosome] + 3 tryptophan [lysosome] + 4 tyrosine [lysosome] + 12 valine [lysosome]
   Genes: CTSK

260. (No12)
   6.3131e-06 prot_P25774 [extracellular] + pmet_HMR_5286 [lysosome] -> 96 ADP [lysosome] + 10 alanine [lysosome] + 4 arginine [lysosome] + 3 asparagine [lysosome] + 9 aspartate [lysosome] + 8 cysteine [lysosome] + 11 glutamate [lysosome] + 4 glutamine [lysosome] + 13 glycine [lysosome] + 3 histidine [lysosome] + 12 isoleucine [lysosome] + 28 leucine [lysosome] + 11 lysine [lysosome] + 4 methionine [lysosome] + 5 phenylalanine [lysosome] + 96 Pi [lysosome] + 19 proline [lysosome] + 20 serine [lysosome] + 10 threonine [lysosome] + 3 tryptophan [lysosome] + 4 tyrosine [lysosome] + 12 valine [lysosome]
   Genes: CTSS

261. (No13)
   7.6313e-07 prot_P07858 [extracellular] + pmet_HMR_5286 [lysosome] -> 96 ADP [lysosome] + 10 alanine [lysosome] + 4 arginine [lysosome] + 3 asparagine [lysosome] + 9 aspartate [lysosome] + 8 cysteine [lysosome] + 11 glutamate [lysosome] + 4 glutamine [lysosome] + 13 glycine [lysosome] + 3 histidine [lysosome] + 12 isoleucine [lysosome] + 28 leucine [lysosome] + 11 lysine [lysosome] + 4 methionine [lysosome] + 5 phenylalanine [lysosome] + 96 Pi [lysosome] + 19 proline [lysosome] + 20 serine [lysosome] + 10 threonine [lysosome] + 3 tryptophan [lysosome] + 4 tyrosine [lysosome] + 12 valine [lysosome]
   Genes: CTSB

262. (No14)
   6.6677e-06 prot_O14773 [extracellular] + pmet_HMR_5286 [lysosome] -> 96 ADP [lysosome] + 10 alanine [lysosome] + 4 arginine [lysosome] + 3 asparagine [lysosome] + 9 aspartate [lysosome] + 8 cysteine [lysosome] + 11 glutamate [lysosome] + 4 glutamine [lysosome] + 13 glycine [lysosome] + 3 histidine [lysosome] + 12 isoleucine [lysosome] + 28 leucine [lysosome] + 11 lysine [lysosome] + 4 methionine [lysosome] + 5 phenylalanine [lysosome] + 96 Pi [lysosome] + 19 proline [lysosome] + 20 serine [lysosome] + 10 threonine [lysosome] + 3 tryptophan [lysosome] + 4 tyrosine [lysosome] + 12 valine [lysosome]
   Genes: TPP1

263. (No15)
   7.6313e-07 prot_P56202 [extracellular] + pmet_HMR_5286 [lysosome] -> 96 ADP [lysosome] + 10 alanine [lysosome] + 4 arginine [lysosome] + 3 asparagine [lysosome] + 9 aspartate [lysosome] + 8 cysteine [lysosome] + 11 glutamate [lysosome] + 4 glutamine [lysosome] + 13 glycine [lysosome] + 3 histidine [lysosome] + 12 isoleucine [lysosome] + 28 leucine [lysosome] + 11 lysine [lysosome] + 4 methionine [lysosome] + 5 phenylalanine [lysosome] + 96 Pi [lysosome] + 19 proline [lysosome] + 20 serine [lysosome] + 10 threonine [lysosome] + 3 tryptophan [lysosome] + 4 tyrosine [lysosome] + 12 valine [lysosome]
   Genes: CTSW

264. (No16)
   9.5785e-05 prot_Q9UBX1 [extracellular] + pmet_HMR_5286 [lysosome] -> 96 ADP [lysosome] + 10 alanine [lysosome] + 4 arginine [lysosome] + 3 asparagine [lysosome] + 9 aspartate [lysosome] + 8 cysteine [lysosome] + 11 glutamate [lysosome] + 4 glutamine [lysosome] + 13 glycine [lysosome] + 3 histidine [lysosome] + 12 isoleucine [lysosome] + 28 leucine [lysosome] + 11 lysine [lysosome] + 4 methionine [lysosome] + 5 phenylalanine [lysosome] + 96 Pi [lysosome] + 19 proline [lysosome] + 20 serine [lysosome] + 10 threonine [lysosome] + 3 tryptophan [lysosome] + 4 tyrosine [lysosome] + 12 valine [lysosome]
   Genes: CTSF

265. (No17)
   7.716e-07 prot_P14091 [extracellular] + pmet_HMR_5286 [lysosome] -> 96 ADP [lysosome] + 10 alanine [lysosome] + 4 arginine [lysosome] + 3 asparagine [lysosome] + 9 aspartate [lysosome] + 8 cysteine [lysosome] + 11 glutamate [lysosome] + 4 glutamine [lysosome] + 13 glycine [lysosome] + 3 histidine [lysosome] + 12 isoleucine [lysosome] + 28 leucine [lysosome] + 11 lysine [lysosome] + 4 methionine [lysosome] + 5 phenylalanine [lysosome] + 96 Pi [lysosome] + 19 proline [lysosome] + 20 serine [lysosome] + 10 threonine [lysosome] + 3 tryptophan [lysosome] + 4 tyrosine [lysosome] + 12 valine [lysosome]
   Genes: CTSE

266. (No18)
   7.6313e-07 prot_P43234 [extracellular] + pmet_HMR_5286 [lysosome] -> 96 ADP [lysosome] + 10 alanine [lysosome] + 4 arginine [lysosome] + 3 asparagine [lysosome] + 9 aspartate [lysosome] + 8 cysteine [lysosome] + 11 glutamate [lysosome] + 4 glutamine [lysosome] + 13 glycine [lysosome] + 3 histidine [lysosome] + 12 isoleucine [lysosome] + 28 leucine [lysosome] + 11 lysine [lysosome] + 4 methionine [lysosome] + 5 phenylalanine [lysosome] + 96 Pi [lysosome] + 19 proline [lysosome] + 20 serine [lysosome] + 10 threonine [lysosome] + 3 tryptophan [lysosome] + 4 tyrosine [lysosome] + 12 valine [lysosome]
   Genes: CTSO

267. (arm)
   apocytochrome-C + 162 ATP + 162 H2O -> pmet_HMR_5287  (lysosome)
   Genes: CTSA or CTSG or LGMN or CTSZ or CTSH or CTSC or CTSD or NAPSA or CTSL or CTSV or CTSK or CTSS or CTSB or TPP1 or CTSW or CTSF or CTSE or CTSO or ENSG00000263238

268. (No1)
   1.5632e-07 prot_P10619 [extracellular] + pmet_HMR_5287 [lysosome] -> 162 ADP [lysosome] + 38 alanine [lysosome] + 23 arginine [lysosome] + 5 asparagine [lysosome] + 14 aspartate [lysosome] + 6 cysteine [lysosome] + 15 glutamate [lysosome] + 7 glutamine [lysosome] + 28 glycine [lysosome] + 10 histidine [lysosome] + 6 isoleucine [lysosome] + 37 leucine [lysosome] + 14 lysine [lysosome] + 14 methionine [lysosome] + 10 phenylalanine [lysosome] + 162 Pi [lysosome] + 26 proline [lysosome] + 25 serine [lysosome] + 10 threonine [lysosome] + 3 tryptophan [lysosome] + 14 tyrosine [lysosome] + 20 valine [lysosome]
   Genes: CTSA

269. (No2)
   2.7778e-06 prot_P08311 [extracellular] + pmet_HMR_5287 [lysosome] -> 162 ADP [lysosome] + 38 alanine [lysosome] + 23 arginine [lysosome] + 5 asparagine [lysosome] + 14 aspartate [lysosome] + 6 cysteine [lysosome] + 15 glutamate [lysosome] + 7 glutamine [lysosome] + 28 glycine [lysosome] + 10 histidine [lysosome] + 6 isoleucine [lysosome] + 37 leucine [lysosome] + 14 lysine [lysosome] + 14 methionine [lysosome] + 10 phenylalanine [lysosome] + 162 Pi [lysosome] + 26 proline [lysosome] + 25 serine [lysosome] + 10 threonine [lysosome] + 3 tryptophan [lysosome] + 14 tyrosine [lysosome] + 20 valine [lysosome]
   Genes: CTSG

270. (No3)
   6.0386e-06 prot_Q99538 [extracellular] + pmet_HMR_5287 [lysosome] -> 162 ADP [lysosome] + 38 alanine [lysosome] + 23 arginine [lysosome] + 5 asparagine [lysosome] + 14 aspartate [lysosome] + 6 cysteine [lysosome] + 15 glutamate [lysosome] + 7 glutamine [lysosome] + 28 glycine [lysosome] + 10 histidine [lysosome] + 6 isoleucine [lysosome] + 37 leucine [lysosome] + 14 lysine [lysosome] + 14 methionine [lysosome] + 10 phenylalanine [lysosome] + 162 Pi [lysosome] + 26 proline [lysosome] + 25 serine [lysosome] + 10 threonine [lysosome] + 3 tryptophan [lysosome] + 14 tyrosine [lysosome] + 20 valine [lysosome]
   Genes: LGMN

271. (No4)
   4.5687e-05 prot_Q9UBR2 [extracellular] + pmet_HMR_5287 [lysosome] -> 162 ADP [lysosome] + 38 alanine [lysosome] + 23 arginine [lysosome] + 5 asparagine [lysosome] + 14 aspartate [lysosome] + 6 cysteine [lysosome] + 15 glutamate [lysosome] + 7 glutamine [lysosome] + 28 glycine [lysosome] + 10 histidine [lysosome] + 6 isoleucine [lysosome] + 37 leucine [lysosome] + 14 lysine [lysosome] + 14 methionine [lysosome] + 10 phenylalanine [lysosome] + 162 Pi [lysosome] + 26 proline [lysosome] + 25 serine [lysosome] + 10 threonine [lysosome] + 3 tryptophan [lysosome] + 14 tyrosine [lysosome] + 20 valine [lysosome]
   Genes: CTSZ

272. (No5)
   0.00010979 prot_P09668 [extracellular] + pmet_HMR_5287 [lysosome] -> 162 ADP [lysosome] + 38 alanine [lysosome] + 23 arginine [lysosome] + 5 asparagine [lysosome] + 14 aspartate [lysosome] + 6 cysteine [lysosome] + 15 glutamate [lysosome] + 7 glutamine [lysosome] + 28 glycine [lysosome] + 10 histidine [lysosome] + 6 isoleucine [lysosome] + 37 leucine [lysosome] + 14 lysine [lysosome] + 14 methionine [lysosome] + 10 phenylalanine [lysosome] + 162 Pi [lysosome] + 26 proline [lysosome] + 25 serine [lysosome] + 10 threonine [lysosome] + 3 tryptophan [lysosome] + 14 tyrosine [lysosome] + 20 valine [lysosome]
   Genes: CTSH

273. (No6)
   9.4805e-07 prot_P53634 [extracellular] + pmet_HMR_5287 [lysosome] -> 162 ADP [lysosome] + 38 alanine [lysosome] + 23 arginine [lysosome] + 5 asparagine [lysosome] + 14 aspartate [lysosome] + 6 cysteine [lysosome] + 15 glutamate [lysosome] + 7 glutamine [lysosome] + 28 glycine [lysosome] + 10 histidine [lysosome] + 6 isoleucine [lysosome] + 37 leucine [lysosome] + 14 lysine [lysosome] + 14 methionine [lysosome] + 10 phenylalanine [lysosome] + 162 Pi [lysosome] + 26 proline [lysosome] + 25 serine [lysosome] + 10 threonine [lysosome] + 3 tryptophan [lysosome] + 14 tyrosine [lysosome] + 20 valine [lysosome]
   Genes: CTSC

274. (No7)
   8.8464e-06 prot_P07339 [extracellular] + pmet_HMR_5287 [lysosome] -> 162 ADP [lysosome] + 38 alanine [lysosome] + 23 arginine [lysosome] + 5 asparagine [lysosome] + 14 aspartate [lysosome] + 6 cysteine [lysosome] + 15 glutamate [lysosome] + 7 glutamine [lysosome] + 28 glycine [lysosome] + 10 histidine [lysosome] + 6 isoleucine [lysosome] + 37 leucine [lysosome] + 14 lysine [lysosome] + 14 methionine [lysosome] + 10 phenylalanine [lysosome] + 162 Pi [lysosome] + 26 proline [lysosome] + 25 serine [lysosome] + 10 threonine [lysosome] + 3 tryptophan [lysosome] + 14 tyrosine [lysosome] + 20 valine [lysosome]
   Genes: CTSD

275. (No8)
   7.716e-07 prot_O96009 [extracellular] + pmet_HMR_5287 [lysosome] -> 162 ADP [lysosome] + 38 alanine [lysosome] + 23 arginine [lysosome] + 5 asparagine [lysosome] + 14 aspartate [lysosome] + 6 cysteine [lysosome] + 15 glutamate [lysosome] + 7 glutamine [lysosome] + 28 glycine [lysosome] + 10 histidine [lysosome] + 6 isoleucine [lysosome] + 37 leucine [lysosome] + 14 lysine [lysosome] + 14 methionine [lysosome] + 10 phenylalanine [lysosome] + 162 Pi [lysosome] + 26 proline [lysosome] + 25 serine [lysosome] + 10 threonine [lysosome] + 3 tryptophan [lysosome] + 14 tyrosine [lysosome] + 20 valine [lysosome]
   Genes: NAPSA

Subsystem: Protein degradation